# Cardiolipin Biosynthesis CL(a-13:0/i-15:0/i-16:0/18:2(9Z,11Z))[rac] (SMP0396420)

Organism: Homo sapiens
Category: Metabolite Pathway / Metabolic

## Summary
Cardiolipin (CL) is an important component of the inner mitochondrial membrane where it constitutes about 20% of the total lipid composition. It is essential for the optimal function of numerous enzymes that are involved in mitochondrial energy metabolism (Wikipedia). Cardiolipin biosynthesis occurs mainly in the mitochondria, but there also exists an alternative synthesis route for CDP-diacylglycerol that takes place in the endoplasmic reticulum. This second route may supplement this pathway. All membrane-localized enzymes are coloured dark green in the image. First, dihydroxyacetone phosphate (or glycerone phosphate) from glycolysis is used by the cytosolic enzyme glycerol-3-phosphate dehydrogenase [NAD(+)] to synthesize sn-glycerol 3-phosphate. Second, the mitochondrial outer membrane enzyme glycerol-3-phosphate acyltransferase esterifies an acyl-group to the sn-1 position of sn-glycerol 3-phosphate to form 1-acyl-sn-glycerol 3-phosphate (lysophosphatidic acid or LPA). Third, the enzyme 1-acyl-sn-glycerol-3-phosphate acyltransferase converts LPA into phosphatidic acid (PA or 1,2-diacyl-sn-glycerol 3-phosphate) by esterifying an acyl-group to the sn-2 position of the glycerol backbone. PA is then transferred to the inner mitochondrial membrane to continue cardiolipin synthesis. Fourth, magnesium-dependent phosphatidate cytidylyltransferase catalyzes the conversion of PA into CDP-diacylglycerol. Fifth, CDP-diacylglycerol--glycerol-3-phosphate 3-phosphatidyltransferase synthesizes phosphatidylglycerophosphate (PGP). Sixth, phosphatidylglycerophosphatase and protein-tyrosine phosphatase dephosphorylates PGP to form phosphatidylglycerol (PG). Last, cardiolipin synthase catalyzes the synthesis of cardiolipin by transferring a phosphatidyl group from a second CDP-diacylglycerol to PG. It requires a divalent metal cation cofactor.

## Proteins
Glycerol-3-phosphate dehydrogenase [NAD(+)], cytoplasmic (GPD1, P21695); 1-Acyl-sn-glycerol-3-phosphate acyltransferase epsilon (AGPAT5, Q9NUQ2); Phosphatidate cytidylyltransferase 2 (CDS2, O95674); CDP-diacylglycerol--glycerol-3-phosphate 3-phosphatidyltransferase, mitochondrial (PGS1, Q32NB8); Phosphatidylglycerophosphatase and protein-tyrosine phosphatase 1 (PTPMT1, Q8WUK0); Cardiolipin synthase (CRLS1, Q9UJA2); Glycerol-3-phosphate acyltransferase

## Genes in the diagram
GPAM

## Metabolites
Anteisotridecanoyl-CoA; CDP-DG(a-13:0/i-15:0); CDP-DG(i-16:0/18:2(9Z,11Z)); Coenzyme A; Cytidine monophosphate; Cytidine triphosphate; Dihydroxyacetone phosphate; Glycerol 3-phosphate; Hydrogen Ion; Isopentadecanoyl-CoA; LysoPA(a-13:0/0:0); NAD; NADH; PA(a-13:0/i-15:0); PG(16:0/16:0); PGP(a-13:0/i-15:0); Phosphate; Pyrophosphate; Water

## Reactions among these elements
1. Dihydroxyacetone phosphate + NADH => Glycerol 3-phosphate + NAD; catalysed by Glycerol-3-phosphate dehydrogenase [NAD(+)], cytoplasmic (GPD1)
2. Anteisotridecanoyl-CoA + Glycerol 3-phosphate => Coenzyme A + LysoPA(a-13:0/0:0); catalysed by Glycerol-3-phosphate acyltransferase (GPAM)
3. LysoPA(a-13:0/0:0) + Isopentadecanoyl-CoA => PA(a-13:0/i-15:0) + Coenzyme A; catalysed by 1-Acyl-sn-glycerol-3-phosphate acyltransferase epsilon (AGPAT5)
4. Cytidine triphosphate + PA(a-13:0/i-15:0) => Pyrophosphate + CDP-DG(a-13:0/i-15:0); catalysed by Phosphatidate cytidylyltransferase 2 (CDS2)
5. CDP-DG(a-13:0/i-15:0) + Glycerol 3-phosphate => PGP(a-13:0/i-15:0) + Cytidine monophosphate; catalysed by CDP-diacylglycerol--glycerol-3-phosphate 3-phosphatidyltransferase, mitochondrial (PGS1)

## References
PMID 16678169, PMID 21173190, PMID 22409430, PMID 16460752, PMID 24549054, PMID 7772607, PMID 14702039, PMID 17974005